One subsystem of 548479.6 (emmamglass/ProbioticsAndWomensHealth), a genome-scale metabolic model of Mobiluncus curtisii ATCC 43063: 40 reactions.
The model file names no subsystems; reactions are grouped by the subsystem or pathway that their identifiers have in BiGG, VMH, KEGG or MetaCyc, so a group may be only a fragment of its pathway.

1. Cotransport of L-histidine and H+
   2 H+ [extracellular] + 2 L-Histidine [extracellular] <-> 2 H+ [cytosol] + 2 L-Histidine [cytosol]

2. calcium efflux  via ABC system, EC 3.6.3.-, 3.6.3.8, 7.2.2.h
   H2O [extracellular] + ATP [cytosol] + Ca2+ [extracellular] <-> Ca2+ [cytosol] + ADP [cytosol] + Phosphate [cytosol] + H+ [cytosol]

3. Nonpolar-Amino-Acid-Transporting Atpase, EC 3.6.3.22
   L-Tryptophan [extracellular] + H2O [extracellular] + ATP [cytosol] -> ADP [cytosol] + Phosphate [cytosol] + L-Tryptophan [cytosol] + H+ [cytosol]

4. cobalt (Co+2) transport via diffusion (extracellular to periplasm)
   Co2+ [extracellular] <-> Co2+ [cytosol]

5. Fructose-6-phosphate transport via phosphate antiport
   D-fructose-6-phosphate [extracellular] + 2 Phosphate [extracellular] <-> 2 Phosphate [cytosol] + D-fructose-6-phosphate [cytosol]

6. D-Fructose 6-phosphate transport via proton symport
   H+ [extracellular] + D-fructose-6-phosphate [extracellular] <-> H+ [cytosol] + D-fructose-6-phosphate [cytosol]

7. Thiamine transport via diffusion (extracellular to periplasm)
   Thiamin [extracellular] <-> Thiamin [cytosol]

8. Chloride/Proton Antiport
   2 Cl- [extracellular] + H+ [extracellular] <-> H+ [cytosol] + 2 Cl- [cytosol]

9. Cotransport of L-methionine and H+
   2 L-Methionine [extracellular] + 2 H+ [extracellular] <-> 2 L-Methionine [cytosol] + 2 H+ [cytosol]

10. Nonpolar-Amino-Acid-Transporting Atpase, EC 3.6.3.22
   L-Proline [extracellular] + H2O [extracellular] + ATP [cytosol] -> ADP [cytosol] + Phosphate [cytosol] + H+ [cytosol] + L-Proline [cytosol]

11. L-proline transport via diffusion (extracellular to periplasm)
   L-Proline [extracellular] <-> L-Proline [cytosol]

12. nitrite Reductase (Ubiquinole-8, periplasm)
   3 Ubiquinol-8 [extracellular] + H+ [extracellular] + Nitrite [extracellular] -> 3 Ubiquinone-8 [cytosol] + 2 H2O [cytosol] + NH3 [cytosol]

13. manganese transport in via permease (no H+)
   Mn2+ [extracellular] <-> Mn2+ [cytosol]

14. magnesium transport in/out via permease (no H+), EC 1.A.35.-.-
   Mg [extracellular] <-> Mg [cytosol]

15. ATP phosphohydrolase (polar-amino-acid-importing), EC 3.6.3.21
   L-Tyrosine [extracellular] + H2O [extracellular] + ATP [cytosol] -> ADP [cytosol] + Phosphate [cytosol] + H+ [cytosol] + L-Tyrosine [cytosol]

16. adenosine transport via diffusion (extracellular to periplasm)
   Adenosine [extracellular] <-> Adenosine [cytosol]

17. Cotransport of L-cysteine and H+
   2 H+ [extracellular] + 2 L-Cysteine [extracellular] <-> 2 H+ [cytosol] + 2 L-Cysteine [cytosol]

18. Trithionate Reductase
   Trithionate [extracellular] + Ubiquinol-8 [extracellular] <-> Sulfite [cytosol] + H2S2O3 [cytosol] + Ubiquinone-8 [cytosol]

19. sulfate transport via sodium symport
   Sulfate [extracellular] + 2 Na+ [extracellular] <-> Sulfate [cytosol] + 2 Na+ [cytosol]

20. Nonpolar-Amino-Acid-Transporting Atpase, EC 3.6.3.22
   L-Valine [extracellular] + H2O [extracellular] + ATP [cytosol] -> ADP [cytosol] + Phosphate [cytosol] + H+ [cytosol] + L-Valine [cytosol]

21. Nicotinamide Transport
   Nicotinamide [extracellular] <-> Nicotinamide [cytosol]

22. Light_rxn_1
   2 NADPH [cytosol] + O2 [cytosol] + 14 H+ [cytosol] -> 2 H2O [extracellular] + 2 NADP [cytosol] + 12 H+ [extracellular]

23. Trans-Rxnavi-26458.Ce.Brachyexp.Cytidine_Cytidine
   Cytidine [extracellular] <-> Cytidine [cytosol]

24. Folate Transport (Plasma Membrane)
   Folate [extracellular] <-> Folate [cytosol]

25. Cotransport of L-phenylalanine and H+
   2 L-Phenylalanine [extracellular] + 2 H+ [extracellular] <-> 2 L-Phenylalanine [cytosol] + 2 H+ [cytosol]

26. deoxycytidine transport via diffusion (extracellular to periplasm)
   Deoxycytidine [extracellular] <-> Deoxycytidine [cytosol]

27. Cotransport of L-leucine and H+
   2 H+ [extracellular] + 2 L-Leucine [extracellular] <-> 2 H+ [cytosol] + 2 L-Leucine [cytosol]

28. Riboflavin permease
   Riboflavin [extracellular] <-> Riboflavin [cytosol]

29. Vitamin B6 Transport (Plasma Membrane)
   Pyridoxol [extracellular] <-> Pyridoxol [cytosol]

30. TRANS-RXN0-240.cp
   BIOT [extracellular] <-> BIOT [cytosol]

31. D-glucose transport via PEP:Pyr PTS (periplasm)
   D-Glucose [extracellular] + Phosphoenolpyruvate [cytosol] -> Pyruvate [cytosol] + D-glucose-6-phosphate [cytosol]

32. Cotransport of L-alanine and H+
   2 L-Alanine [extracellular] + 2 H+ [extracellular] <-> 2 L-Alanine [cytosol] + 2 H+ [cytosol]

33. Cotransport of L-serine and H+
   2 L-Serine [extracellular] + 2 H+ [extracellular] <-> 2 L-Serine [cytosol] + 2 H+ [cytosol]

34. Cotransport of L-glycine and H+
   2 Glycine [extracellular] + 2 H+ [extracellular] <-> 2 Glycine [cytosol] + 2 H+ [cytosol]

35. L-Isoleucine Transport In Via Sodium Symport
   L-Isoleucine [extracellular] + Na+ [extracellular] <-> L-Isoleucine [cytosol] + Na+ [cytosol]

36. Trans-Rxnbwi-115362.Ce.Maizeexp.Asn_Asn
   L-Asparagine [extracellular] <-> L-Asparagine [cytosol]

37. L-lysine transport via diffusion (extracellular to periplasm)
   L-Lysine [extracellular] <-> L-Lysine [cytosol]

38. L-threonine transport via diffusion (extracellular to periplasm)
   L-Threonine [extracellular] <-> L-Threonine [cytosol]

39. sodium independent glutamine/arginine exchange
   L-Arginine [extracellular] + L-Glutamine [extracellular] <-> L-Arginine [cytosol] + L-Glutamine [cytosol]

40. aspartate-glutamate peroxisomal shuttle
   L-Glutamate [extracellular] + L-Aspartate [extracellular] <-> L-Glutamate [cytosol] + L-Aspartate [cytosol]

Subsystem: Transport